One subsystem of Path2Models BMID000000142429, a genome-scale metabolic model of Helicobacter pylori (strain v225d): 24 reactions and 20 genes.
The model assigns no subsystems; reactions are grouped by the KEGG pathway of their KEGG reaction, so a group may be only a fragment of its pathway. Arrows are two-way because the pipeline did not curate directions.

1. UTP:alpha-D-glucose-1-phosphate uridylyltransferase, EC 2.7.7.9
   H(+) + diphosphate(3-) + UDP-D-glucose(2-) ⇌ H(+) + UTP (3-) + alpha-D-glucose 1-phosphate(2-)  (intracellular)
   Genes: HPV225_0654

2. alpha-D-Glucose 1-phosphate 1,6-phosphomutase, EC 5.4.2.10, 5.4.2.2, 5.4.2.5, 5.4.2.6, 5.4.2.8
   alpha-D-glucose 6-phosphate(2-) ⇌ alpha-D-glucose 1-phosphate(2-)  (intracellular)
   Genes: HPV225_1309

3. UTP:N-acetyl-alpha-D-glucosamine-1-phosphate uridylyltransferase, EC 2.7.7.23
   H(+) + diphosphate(3-) + UDP-N-acetyl-alpha-D-glucosamine(2-) ⇌ H(+) + UTP (3-) + N-acetyl-alpha-D-glucosamine 1-phosphate(2-)  (intracellular)
   Genes: HPV225_0688

4. Acetyl-CoA:D-glucosamine-1-phosphate N-acetyltransferase, EC 2.3.1.157
   H(+) + CoA + N-acetyl-alpha-D-glucosamine 1-phosphate(2-) ⇌ acetyl-CoA(4-) + alpha-D-glucosamine 1-phosphate(1-)  (intracellular)
   Genes: HPV225_0688

5. acetyl-CoA:UDP-4-amino-4,6-dideoxy-N-acetyl-beta-L-altrosamine 4-N-acetyltransferase, EC 2.3.1.202
   H(+) + CoA + UDP-2,4-diacetamido-2,4,6-trideoxy-beta-L-altrose ⇌ acetyl-CoA(4-) + UDP-4-amino-4,6-dideoxy-N-acetyl-beta-L-altrosamine  (intracellular)
   Genes: HPV225_0346

6. UDP-4-amino-4,6-dideoxy-N-acetyl-beta-L-altrosamine:2-oxoglutarate aminotransferase, EC 2.6.1.92
   2-oxoglutarate + UDP-4-amino-4,6-dideoxy-N-acetyl-beta-L-altrosamine ⇌ UDP-2-acetamido-2,6-dideoxy-beta-L-arabino-hex-4-ulose + L-glutamate  (intracellular)
   Genes: HPV225_1105

7. UDP-N-acetylglucosamine hydro-lyase (inverting; UDP-2-acetamido-2,6-dideoxy-beta-L-arabino-hexos-4-ulose-forming), EC 4.2.1.115
   UDP-N-acetyl-alpha-D-glucosamine(2-) ⇌ UDP-2-acetamido-2,6-dideoxy-beta-L-arabino-hex-4-ulose + H2O  (intracellular)
   Genes: HPV225_0860

8. L-glutamine:D-fructose-6-phosphate isomerase (deaminating), EC 2.6.1.16
   L-glutamine zwitterion + beta-D-fructofuranose 6-phosphate(2-) ⇌ 2-ammonio-2-deoxy-D-glucopyranose 6-phosphate(1-) + L-glutamate  (intracellular)
   Genes: HPV225_1487 or HPV225_1293

9. D-Glucosamine 1-phosphate 1,6-phosphomutase, EC 5.4.2.10, 5.4.2.2
   alpha-D-glucosamine 1-phosphate(1-) ⇌ 2-ammonio-2-deoxy-D-glucopyranose 6-phosphate(1-)  (intracellular)
   Genes: HPV225_0082

10. D-glucosamine-6-phosphate aminohydrolase (ketol isomerizing), EC 3.5.99.6
   H2O + 2-ammonio-2-deoxy-D-glucopyranose 6-phosphate(1-) ⇌ NH4(+) + beta-D-fructofuranose 6-phosphate(2-)  (intracellular)
   Genes: HPV225_1293 or HPV225_1487

11. alpha-D-Glucose 6-phosphate ketol-isomerase, EC 5.3.1.9
   beta-D-fructofuranose 6-phosphate(2-) ⇌ alpha-D-glucose 6-phosphate(2-)  (intracellular)
   Genes: HPV225_1188

12. ATP:alpha-D-glucose 6-phosphotransferase, EC 2.7.1.1, 2.7.1.2
   H(+) + alpha-D-glucose 6-phosphate(2-) + ADP ⇌ ATP + alpha-D-glucose  (intracellular)
   Genes: HPV225_1121

13. Polyphosphate:D-glucose 6-phosphotransferase, EC 2.7.1.63
   an oligophosphate + alpha-D-glucose ⇌ an oligophosphate + alpha-D-glucose 6-phosphate(2-)  (intracellular)
   Genes: HPV225_1121

14. D-mannose 6-phosphate 1,6-phosphomutase, EC 5.4.2.8
   alpha-D-mannose 1-phosphate(2-) ⇌ D-mannopyranose 6-phosphate(2-)  (intracellular)
   Genes: HPV225_1309

15. GDP-L-fucose:NADP+ 4-oxidoreductase (3,5-epimerizing), EC 1.1.1.271
   H(+) + GDP-4-dehydro-6-deoxy-alpha-D-mannose(2-) + NADPH ⇌ GDP-beta-L-fucose(2-) + NADP(+)  (intracellular)
   Genes: HPV225_0052

16. UDP-N-acetylmuramate:NADP+ oxidoreductase, EC 1.1.1.158
   H(+) + UDP-N-acetyl-3-O-(1-carboxylatovinyl)-alpha-D-glucosamine + NADPH ⇌ NADP(+) + UDP-N-acetyl-alpha-D-muramate  (intracellular)
   Genes: HPV225_1440

17. UDP-N-acetylmuramate:NADP+ oxidoreductase, EC 1.1.1.158
   H(+) + NADH(2-) + UDP-N-acetyl-3-O-(1-carboxylatovinyl)-alpha-D-glucosamine ⇌ UDP-N-acetyl-alpha-D-muramate + NAD(+)  (intracellular)
   Genes: HPV225_1440

18. UDP-N-acetyl-2-amino-2-deoxy-alpha-D-glucuronate:NAD+ 3-oxidoreductase, EC 1.1.1.-, 1.1.1.335
   H(+) + NADH(2-) + UDP-2-acetamido-2-deoxy-alpha-D-ribo-hex-3-uluronate ⇌ UDP-N-2-acetamido-2-deoxy-alpha-D-glucuronate + NAD(+)  (intracellular)
   Genes: HPV225_0684

19. GDP-mannose 4,6-hydro-lyase (GDP-4-dehydro-6-deoxy-D-mannose-forming), EC 4.2.1.47
   H2O + GDP-4-dehydro-6-deoxy-alpha-D-mannose(2-) ⇌ GDP-alpha-D-mannose  (intracellular)
   Genes: HPV225_0051

20. UDP-glucose 4-epimerase, EC 5.1.3.2
   UDP-D-glucose(2-) ⇌ UDP-alpha-D-galactose  (intracellular)
   Genes: HPV225_1111

21. CTP:N-acetylneuraminate cytidylyltransferase, EC 2.7.7.43
   H(+) + diphosphate(3-) + CMP-N-acetyl-beta-neuraminate ⇌ N-acetylneuraminate + CTP(3-)  (intracellular)
   Genes: HPV225_0344 or HPV225_0345

22. CTP:N-glycoloylneuraminate cytidylyltransferase, EC 2.7.7.43
   H(+) + diphosphate(3-) + CMP-N-glycoloyl-beta-neuraminate(2-) ⇌ N-glycoloylneuraminate + CTP(3-)  (intracellular)
   Genes: HPV225_0344 or HPV225_0345

23. Phosphoenolpyruvate:UDP-N-acetyl-D-glucosamine 1-carboxyvinyl-transferase, EC 2.5.1.7
   UDP-N-acetyl-alpha-D-glucosamine(2-) + phosphoenolpyruvate ⇌ UDP-N-acetyl-3-O-(1-carboxylatovinyl)-alpha-D-glucosamine + phosphate  (intracellular)
   Genes: HPV225_0656

24. phosphoenolpyruvate:2,4-bis(acetylamino)-2,4,6-trideoxy-beta-L-altropyranose transferase (phosphate-hydrolysing, 2,7-acetylamino-transfering, 2-carboxy-2-oxoethyl-forming), EC 2.5.1.97
   H2O + 2,4-diacetamido-2,4,6-trideoxy-beta-L-altrose + phosphoenolpyruvate ⇌ pseudaminate + phosphate  (intracellular)
   Genes: HPV225_0194

Subsystem: Amino sugar and nucleotide sugar metabolism